guanosine ribonucleotides de novo biosynthesis in Veillonella sp. oral taxon 158 str. F0412
Subsystem of Generated by homology with MetaCyc database (JunGeng/Microbiota-D3), a genome-scale metabolic model of Veillonella sp. oral taxon 158 str. F0412. It holds 4 reactions and 5 genes.

1. IMP dehydrogenase;inosine-5'-monophosphate dehydrogenase;inosine 5'-monophosphate dehydrogenase (IMP-DEHYDROG-RXN), EC 1.1.1.205
   IMP + NAD+ + H2O <=> NADH + H+ + XMP  (system)
   Genes: WP_009351372.1

2. GMP synthase;xanthosine-5'-phosphate:L-glutamine amido-ligase (AMP-forming) (GMP-SYN-GLUT-RXN), EC 6.3.5.2
   ATP + L-glutamine + H2O + XMP => AMP + L-glutamate + GMP + diphosphate + 2 H+  (system)
   Genes: WP_009352029.1

3. GMP kinase;guanylate kinase (GUANYL-KIN-RXN), EC 2.7.4.8
   ATP + GMP <=> ADP + GDP  (system)
   Genes: WP_009351469.1

4. GDP kinase (GDPKIN-RXN), EC 2.7.4.6
   ATP + GDP => ADP + GTP  (system)
   Genes: WP_009351243.1 or WP_009352588.1